Pathway: Lysine degradation - Sinorhizobium fredii USDA 257
KEGG pathway sfd00310
Organism: Sinorhizobium fredii USDA 257 (Prokaryotes > Bacteria > Alphaproteobacteria > Sinorhizobium)
Derived from the reference map by orthology, which does not show that the pathway is active here.
Class: Metabolism > Amino acid metabolism

## Reactions
5-Oxopentanoate <=> Glutarate. 5-Oxopentanoate + NAD+ + H2O <=> Glutarate + NADH + H+ (R02401, EC 1.2.1.20). Catalysed by succinate-semialdehyde dehydrogenase / glutarate-semialdehyde dehydrogenase: gabD1 (USDA257_c02450), gabD2 (USDA257_c10560), gabD4 (USDA257_c17560), gabD5 (USDA257_c29970), gabD8 (USDA257_c58730).
Glutarate => Glutaryl-CoA. Glutarate + Succinyl-CoA <=> Glutaryl-CoA + Succinate (R13035, EC 2.8.3.-). Catalysed by glutaryl-CoA transferase: yfdE (USDA257_c10490).
Glutaryl-CoA => Crotonoyl-CoA. Glutaryl-CoA + Electron-transferring flavoprotein <=> Crotonoyl-CoA + Reduced electron-transferring flavoprotein + CO2 (R02488, EC 1.3.8.6). Catalysed by glutaryl-CoA dehydrogenase: mmgC3 (USDA257_c10480).
Crotonoyl-CoA => (S)-3-Hydroxybutanoyl-CoA. (S)-3-Hydroxybutanoyl-CoA <=> Crotonoyl-CoA + H2O (R03026, EC 4.2.1.17). Catalysed by enoyl-CoA hydratase: fadB2 (USDA257_c62210); 3-hydroxyacyl-CoA dehydrogenase / enoyl-CoA hydratase / 3-hydroxybutyryl-CoA epimerase: fadJ (USDA257_c01470).
(S)-3-Hydroxybutanoyl-CoA <=> Acetoacetyl-CoA. (S)-3-Hydroxybutanoyl-CoA + NAD+ <=> Acetoacetyl-CoA + NADH + H+ (R01975, EC 1.1.1.35). Catalysed by 3-hydroxyacyl-CoA dehydrogenase / enoyl-CoA hydratase / 3-hydroxybutyryl-CoA epimerase: fadJ.
Acetoacetyl-CoA => Acetyl-CoA. 2 Acetyl-CoA <=> CoA + Acetoacetyl-CoA (R00238, EC 2.3.1.9). Catalysed by acetyl-CoA C-acetyltransferase: fadA (USDA257_c01480), vraB (USDA257_c06000), thlA (USDA257_c20120), atoB (USDA257_c54090), phbA (USDA257_c57130).
D-Lysine <=> 6-Amino-2-oxohexanoate (R13034). Catalysed by D-lysine oxidase: dadA2 (USDA257_c03990).
L-Pipecolate => (S)-2,3,4,5-Tetrahydropyridine-2-carboxylate. (S)-2,3,4,5-Tetrahydropyridine-2-carboxylate <=> L-Pipecolate (R08414). Catalysed by L-pipecolate oxidase: ordL5 (USDA257_c45330).
L-2-Aminoadipate 6-semialdehyde <=> L-2-Aminoadipate (R13037). Catalysed by L-aminoadipate-semialdehyde dehydrogenase: gabD7 (USDA257_c58040).
2-Oxoadipate => (R)-2-Hydroxyglutarate. 2-Oxoadipate + Oxygen <=> (R)-2-Hydroxyglutarate + CO2 (R13011, EC 1.13.11.93). Catalysed by 2-oxoadipate dioxygenase/decarboxylase: ydcJ1 (USDA257_c48250), ydcJ2 (USDA257_c58020).
[Dihydrolipoyllysine-residue succinyltransferase] S-glutaryldihydrolipoyllysine => Glutaryl-CoA. Glutaryl-CoA + Enzyme N6-(dihydrolipoyl)lysine <=> CoA + [Dihydrolipoyllysine-residue succinyltransferase] S-glutaryldihydrolipoyllysine (R02571, EC 2.3.1.61). Catalysed by 2-oxoglutarate dehydrogenase E2 component (dihydrolipoamide succinyltransferase): sucB1 (USDA257_c31430), sucB2 (USDA257_c55760).
Enzyme N6-(dihydrolipoyl)lysine => Enzyme N6-(lipoyl)lysine. Enzyme N6-(dihydrolipoyl)lysine + NAD+ <=> Enzyme N6-(lipoyl)lysine + NADH + H+ (R07618, EC 1.8.1.4). Catalysed by dihydrolipoyl dehydrogenase: lpdA1 (USDA257_c18870), lpd3 (USDA257_c31420), lpdA2 (USDA257_c34860), lpdV (USDA257_c54080), lpd (USDA257_c55720).
5-Aminopentanal => 5-Aminopentanoate. 5-Aminopentanal + NAD+ + H2O <=> 5-Aminopentanoate + NADH + H+ (R12215, EC 1.2.1.19). Catalysed by aminobutyraldehyde dehydrogenase: prr (USDA257_c45650).
L-Lysine <=> (3S)-3,6-Diaminohexanoate (R00461, EC 5.4.3.2). Catalysed by lysine 2,3-aminomutase: USDA257_c61190.
D-Lysine <=> 6-Amino-2-oxohexanoate. D-Lysine + 2-Oxo acid <=> 6-Amino-2-oxohexanoate + D-Amino acid (R02851, EC 2.6.1.21). Catalysed by D-alanine transaminase: dat (USDA257_c35000).
4-Trimethylammoniobutanal => 4-Trimethylammoniobutanoate. 4-Trimethylammoniobutanal + NAD+ + H2O <=> 4-Trimethylammoniobutanoate + NADH + H+ (R03283, EC 1.2.1.3). Catalysed by aldehyde dehydrogenase (NAD+): dhaS1 (USDA257_c10000), USDA257_c20490, dhaS4 (USDA257_c29990), USDA257_c49670.

## Compounds on the reference map, across all species
Acetyl-CoA; 2-Oxoglutarate; Glycine; Succinate; L-Lysine; Thiamin diphosphate; Butanoyl-CoA; Acetoacetate; 2-Oxoadipate; Acetoacetyl-CoA; L-Pipecolate; 5-Aminopentanoate; N6-(L-1,3-Dicarboxypropyl)-L-lysine; (S)-2,3,4,5-Tetrahydropyridine-2-carboxylate; Carnitine; Glutarate; Glutaryl-CoA; D-Lysine; Crotonoyl-CoA; L-2-Aminoadipate; 5-Aminopentanamide; (R)-2-Hydroxyglutarate; (3S)-3,6-Diaminohexanoate; (S)-3-Hydroxybutanoyl-CoA; 4-Trimethylammoniobutanal; 4-Trimethylammoniobutanoate; (3S,5S)-3,5-Diaminohexanoate; Procollagen 5-hydroxy-L-lysine; (3S)-3-Hydroxy-N6,N6,N6-trimethyl-L-lysine; Cadaverine; Protein lysine; N6-Acetyl-L-lysine; 5-Acetamidopentanoate; (S)-2-Hydroxyglutarate; 6-Amino-2-oxohexanoate; 5-Oxopentanoate; 5-Phosphooxy-L-lysine; (S)-5-Amino-3-oxohexanoic acid; N6,N6,N6-Trimethyl-L-lysine; D-Lysopine; L-2-Aminoadipate 6-semialdehyde; Delta1-Piperideine-2-carboxylate; 5-(D-Galactosyloxy)-L-lysine-procollagen; (2R,5S)-2,5-Diaminohexanoate; L-3-Aminobutyryl-CoA; Protein N6-methyl-L-lysine; Protein N6,N6-dimethyl-L-lysine; Protein N6,N6,N6-trimethyl-L-lysine; 6-Acetamido-2-oxohexanoate; 2-Amino-5-oxohexanoate; [Dihydrolipoyllysine-residue succinyltransferase] S-glutaryldihydrolipoyllysine; 5-Aminopentanal; Enzyme N6-(lipoyl)lysine; Enzyme N6-(dihydrolipoyl)lysine; L-Hydroxylysine; 4-Carboxy-1-hydroxybutyryl-ThPP

## Related pathways
Citrate cycle (TCA cycle); Lysine biosynthesis; Biotin metabolism
